chitin derivatives degradation in an organism or community that the file does not name
Subsystem of LPlantarum (Anna-cell/mimeco), a genome-scale metabolic model of an organism or community that the file does not name. It holds 5 reactions and 2 genes.

reaction | equation | compartment | EC | gene rule | PMID
rxn01484_c0: N-Acetyl-D-glucosamine-6-phosphate amidohydrolase | H2O + N-Acetyl-D-glucosamine 6-phosphate => Acetate + D-Glucosamine phosphate | cytosol | 3.5.1.25, 3.5.1.80 | WP_003644997.1 | -
rxn03504_c0: N-Acetyl-D-galactosamine 6-phosphate amidohydrolase | H2O + N-Acetyl-D-galactosamine 6-phosphate <=> Acetate + D-Galactosamine 6-phosphate | cytosol | 3.5.1.25, 3.5.1.80 | WP_003644997.1 | -
rxn00552_c0: D-glucosamine-6-phosphate aminohydrolase (ketol isomerizing) | H2O + D-Glucosamine phosphate => NH3 + D-fructose-6-phosphate | cytosol | 3.5.99.6, 5.3.1.10 | WP_003641817.1 | -
rxn15061_c0: D-glucosamine-6-phosphate aminohydrolase (ketol isomerizing) | H2O + D-Glucosamine phosphate => NH3 + 6-O-phosphonato-beta-D-fructofuranose | cytosol | 3.5.99.6, 5.3.1.10 | WP_003641817.1 | -
rxn01505_c0: N-Acetyl-D-glucosamine 1-phosphate 1,6-phosphomutase | N-Acetyl-D-glucosamine 6-phosphate <=> N-Acetyl-D-glucosamine1-phosphate | cytosol | 5.4.2.3, 2.7.5.2 | - | -